consensus_com (YunliEricHsieh/IMIC): Reactions with no subsystem (part 23 of 162)
Organism: an organism or community that the file does not name
46886 reactions and 11786 genes.

4307. MNXR157559_c1
   MNXM3 + MNXM741173 + MNXM943 → MNXM1 + MNXM40333 + MNXM9 + MNXM1093024  (cytosol_1)

4308. MNXR157558_c1
   H2O + MNXM735438 + MNXM1093024 → MNXM729302 + MNXM732620 + MNXM1093035  (cytosol_1)

4309. MNXR157557_c1
   H2O + MNXM8 + MNXM1093035 → 2 MNXM1 + MNXM10 + MNXM1093031  (cytosol_1)
   Genes: HLX43_14890

4310. MNXR157556_c1
   H2O + MNXM1093031 → MNXM741173 + MNXM792  (cytosol_1)

4311. MNXR95434_c1
   MNXM741173 + MNXM1872 → MNXM20 + MNXM164994  (cytosol_1)

4312. MNXR95477_c1
   H2O + MNXM164994 → MNXM26 + MNXM644  (cytosol_1)
   Genes: HLX43_12960

4313. MNXR154356_c1
   MNXM3 + MNXM26 → MNXM11 + MNXM1092501  (cytosol_1)
   Genes: HLX43_15665

4314. MNXR154162_c1
   MNXM727276 + MNXM1092501 → MNXM728294 + MNXM1104266  (cytosol_1)
   Genes: HLX43_09935

4315. MNXR191069_c1
   8 MNXM1 + 6 MNXM738702 + MNXM1104266 + 3 MNXM1106093 → 2 H2O + 6 MNXM5 + 3 MNXM13 + 4 MNXM727276 + MNXM750  (cytosol_1)
   Genes: (HLX43_01855 and HLX43_06920) or (HLX43_06920 and HLX43_09780)

4316. MNXR100389_c1
   MNXM5 + MNXM734080 → MNXM738702 + MNXM13 + MNXM145  (cytosol_1)
   Genes: HLX43_11755

4317. MNXR146192_c1
   MNXM37 + MNXM145 + MNXM739945 → MNXM1 + 3 H2O + MNXM741173 + MNXM9 + MNXM161  (cytosol_1)
   Genes: HLX43_03185

4318. MNXR103368_c1
   H2O + MNXM161 → MNXM9 + MNXM311  (cytosol_1)
   Genes: HLX43_03100

4319. MNXR103361_c1
   MNXM3 + MNXM311 → MNXM1 + MNXM40333 + MNXM161  (cytosol_1)

4320. MNXR153314_c1
   MNXM1 + H2O + MNXM286 → MNXM729302 + MNXM728062  (cytosol_1)
   Genes: HLX43_09115

4321. MNXR145805_c1
   H2O + MNXM728062 → MNXM1 + MNXM11 + MNXM1922  (cytosol_1)
   Genes: HLX43_11605

4322. MNXR108458_c1_r
   MNXM1 + MNXM11 + MNXM92324 → MNXM1103553 + MNXM92760  (cytosol_1)
   Genes: HLX43_02320 or HLX43_02740 or HLX43_11280 and HLX43_07670

4323. MNXR190862_c1
   MNXM1103553 + MNXM1104207 → MNXM1 + MNXM1103285 + MNXM1103302  (cytosol_1)
   Genes: HLX43_11860

4324. MNXR188495_c1
   H2O + MNXM1103285 → 2 MNXM1 + MNXM9 + MNXM1101285  (cytosol_1)
   Genes: HLX43_12145

4325. MNXR188119_c1
   MNXM3 + MNXM1101285 → MNXM40333 + MNXM1103285  (cytosol_1)
   Genes: HLX43_12575

4326. MNXR188179_c1
   MNXM1 + MNXM73 + MNXM1103285 → MNXM23 + MNXM1103553  (cytosol_1)
   Genes: HLX43_07455

4327. MNXR97353_c1
   2 MNXM1103553 → 2 MNXM11 + MNXM148172  (cytosol_1)

4328. MNXR145486_c1_r
   MNXM1 + MNXM11 + MNXM728294 + MNXM741246 → MNXM3 + MNXM1106164 + MNXM90881  (cytosol_1)
   Genes: HLX43_10910 or HLX43_14760

4329. MNXR188332_c1
   MNXM1106164 → MNXM1106165  (cytosol_1)
   Genes: HLX43_03705

4330. MNXR188332_c1_r
   MNXM1106165 → MNXM1106164  (cytosol_1)
   Genes: HLX43_10075

4331. MNXR145486_c1
   MNXM3 + MNXM1106164 + MNXM90881 → MNXM1 + MNXM11 + MNXM728294 + MNXM741246  (cytosol_1)
   Genes: HLX43_00680 or HLX43_03135

4332. MNXR136150_c1_r
   MNXM1 + MNXM11 + MNXM728294 + MNXM18743 → MNXM3 + MNXM727276 + MNXM8601  (cytosol_1)
   Genes: HLX43_03580 or HLX43_05125 or HLX43_07665 or HLX43_07920 or HLX43_09250 or HLX43_10595 or HLX43_15105

4333. MNXR95148_c1
   MNXM740692 + MNXM3 + MNXM750 → MNXM11 + MNXM728294 + MNXM90185  (cytosol_1)
   Genes: HLX43_04330 or HLX43_09615

4334. MNXR136151_c1_r
   MNXM1 + MNXM11 + MNXM728294 + MNXM16086 → MNXM3 + MNXM727276 + MNXM8600  (cytosol_1)
   Genes: HLX43_03580 or HLX43_05125 or HLX43_07665 or HLX43_07920 or HLX43_09250 or HLX43_10595 or HLX43_15105

4335. MNXR190109_c1
   MNXM3 + MNXM1105935 → MNXM1 + MNXM40333 + MNXM1105999  (cytosol_1)
   Genes: HLX43_09770 or (HLX43_09770 and HLX43_09775) or (HLX43_07785 and HLX43_09775 and HLX43_16135)

4336. MNXR190617_c1
   H2O + MNXM1105999 → MNXM26 + MNXM1104065  (cytosol_1)
   Genes: HLX43_09725

4337. MNXR115917_c1
   H2O + MNXM1104065 → MNXM729302 + MNXM1107898  (cytosol_1)
   Genes: HLX43_07345

4338. MNXR95621_c1
   MNXM1107898 → MNXM148082  (cytosol_1)
   Genes: HLX43_06300

4339. MNXR104115_c1
   MNXM148082 → MNXM736417 + MNXM145  (cytosol_1)
   Genes: HLX43_13220

4340. MNXR104083_c1
   MNXM145 → MNXM186  (cytosol_1)
   Genes: HLX43_01920 or HLX43_02845 or HLX43_05955

4341. MNXR160833_c1
   MNXM9 + MNXM186 → H2O + MNXM280 + MNXM739945  (cytosol_1)

4342. MNXR95269_c1_r
   MNXM40333 + MNXM280 → MNXM3 + MNXM26  (cytosol_1)
   Genes: HLX43_04775 and HLX43_04780

4343. MNXR190571_c1
   MNXM3 + MNXM727276 + MNXM26 → MNXM11 + MNXM728294 + MNXM1104266  (cytosol_1)
   Genes: HLX43_09935 or HLX43_14205

4344. MNXR109490_c1
   MNXM1104266 + MNXM1104944 → MNXM1 + MNXM727276 + MNXM1105798  (cytosol_1)
   Genes: HLX43_04370

4345. MNXR106519_c1
   MNXM1 + MNXM1101474 + MNXM1105798 → MNXM11 + MNXM1104529  (cytosol_1)
   Genes: HLX43_14235 or HLX43_14340

4346. MNXR146653_c1
   MNXM73 + MNXM1104529 → MNXM9 + MNXM731472  (cytosol_1)
   Genes: HLX43_00255

4347. MNXR152004_c1
   MNXM1 + MNXM738702 + MNXM731472 → MNXM5 + MNXM1107410  (cytosol_1)
   Genes: HLX43_10640 or HLX43_14225

4348. MNXR140928_c1
   MNXM3 + MNXM1107671 + MNXM1107410 → MNXM1 + MNXM40333 + MNXM9 + MNXM1446  (cytosol_1)
   Genes: HLX43_12085 or HLX43_14335

4349. MNXR146695_c1
   MNXM3 + MNXM1104679 + MNXM1446 → MNXM1 + MNXM40333 + MNXM9 + MNXM732166  (cytosol_1)

4350. MNXR155691_c1
   MNXM1 + H2O + MNXM266 → MNXM729302 + MNXM234  (cytosol_1)
   Genes: HLX43_10385

4351. MNXR102028_c1
   H2O + MNXM234 → MNXM9 + MNXM492  (cytosol_1)
   Genes: HLX43_16080

4352. MNXR97817_c1
   MNXM3 + MNXM492 → MNXM1 + MNXM40333 + MNXM234  (cytosol_1)
   Genes: HLX43_10375

4353. MNXR97207_c1
   MNXM1 + H2O + MNXM704 → MNXM729302 + MNXM492  (cytosol_1)
   Genes: HLX43_01035 or HLX43_13265

4354. MNXR153408_c1
   MNXM9 + MNXM492 → MNXM158 + MNXM1108138  (cytosol_1)
   Genes: HLX43_15810

4355. MNXR146101_c1
   MNXM1108138 → MNXM732594  (cytosol_1)
   Genes: HLX43_12585

4356. MNXR153400_c1
   MNXM732594 → MNXM75 + MNXM739945  (cytosol_1)

4357. MNXR146501_c1
   MNXM739945 + MNXM733314 → MNXM1107898 + MNXM258  (cytosol_1)
   Genes: HLX43_06115

4358. MNXR99077_c1
   H2O + MNXM1107898 → MNXM9 + MNXM1105810  (cytosol_1)
   Genes: HLX43_01845

4359. MNXR145194_c1
   MNXM3 + MNXM1105810 → MNXM1 + MNXM40333 + MNXM1107898  (cytosol_1)
   Genes: HLX43_11335

4360. MNXR144996_c1
   MNXM37 + MNXM1107898 → MNXM741173 + MNXM1104065  (cytosol_1)
   Genes: HLX43_05640

4361. MNXR190527_c1
   MNXM1104266 + MNXM1104065 → MNXM1 + MNXM727276 + MNXM1105999  (cytosol_1)
   Genes: HLX43_00435 or HLX43_00890 or HLX43_03495 or HLX43_06905 or HLX43_07320

4362. MNXR152761_c1
   MNXM1105999 → MNXM729920  (cytosol_1)
   Genes: HLX43_10535

4363. MNXR146658_c1
   MNXM1101474 + MNXM729920 → MNXM11 + MNXM1104529  (cytosol_1)
   Genes: HLX43_08115

4364. MNXR151858_c1
   MNXM732761 + MNXM1104529 → MNXM1 + MNXM1102128 + MNXM739668  (cytosol_1)
   Genes: HLX43_14350

4365. MNXR188497_c1
   H2O + MNXM1102128 → 2 MNXM1 + MNXM9 + MNXM1104823  (cytosol_1)

4366. MNXR134418_c1
   MNXM1 + MNXM738702 + MNXM807 → MNXM5 + MNXM480  (cytosol_1)
   Genes: HLX43_13635

4367. MNXR188900_c1
   H2O + MNXM1104774 + MNXM480 → MNXM727276 + MNXM1563  (cytosol_1)
   Genes: HLX43_02770 or HLX43_05295 or HLX43_05605 or HLX43_06285 or HLX43_08805 or (HLX43_05295 and HLX43_05605) or (HLX43_05605 and HLX43_06285)

4368. MNXR104301_c1_r
   MNXM741173 + MNXM1563 → MNXM20 + MNXM729177  (cytosol_1)
   Genes: HLX43_03345

4369. MNXR95862_c1
   MNXM20 + MNXM144 → MNXM244 + MNXM741173  (cytosol_1)
   Genes: HLX43_00560

4370. MNXR188441_c1
   MNXM8 + MNXM244 + MNXM727276 → MNXM10 + MNXM13 + MNXM1104266  (cytosol_1)
   Genes: HLX43_04050

4371. MNXR107871_c1
   MNXM1 + MNXM10 + MNXM1103496 → MNXM8 + MNXM716  (cytosol_1)
   Genes: HLX43_00435 or HLX43_00890 or HLX43_03495 or HLX43_06905 or HLX43_07320

4372. MNXR190634_c1
   MNXM8 + MNXM20 + MNXM727276 → MNXM10 + MNXM13 + MNXM1104774  (cytosol_1)
   Genes: HLX43_11830 or HLX43_14370

4373. MNXR126204_c1
   MNXM1 + MNXM10 + MNXM1104649 → MNXM8 + MNXM1105985  (cytosol_1)
   Genes: HLX43_02410 or HLX43_04770

4374. MNXR162397_c1
   MNXM9 + MNXM1105985 → MNXM727276 + MNXM1091713  (cytosol_1)

4375. MNXR190507_c1
   MNXM727276 + MNXM1104572 → MNXM1104266 + MNXM1106160  (cytosol_1)
   Genes: HLX43_05930 or HLX43_11015

4376. MNXR188245_c1
   MNXM1104266 + MNXM1653 → MNXM1103616 + MNXM26  (cytosol_1)
   Genes: HLX43_11540

4377. MNXR189032_c1
   MNXM3 + MNXM26 → MNXM11 + MNXM1103443  (cytosol_1)
   Genes: HLX43_03690

4378. MNXR189030_c1
   MNXM727276 + MNXM1103443 → MNXM1 + MNXM728294 + MNXM1104266  (cytosol_1)
   Genes: HLX43_00435 or HLX43_00890 or HLX43_03495 or HLX43_07320

4379. MNXR188277_c1
   H2O + MNXM1104266 + MNXM732866 → MNXM1 + MNXM727276 + MNXM730929  (cytosol_1)
   Genes: HLX43_09315 or HLX43_11335 or HLX43_11650 or (HLX43_11650 and HLX43_13890) or (HLX43_13890 and HLX43_13895) or (HLX43_06165 and HLX43_13890 and HLX43_13895)

4380. MNXR190914_c1
   MNXM1 + MNXM738702 + MNXM281 → MNXM5 + MNXM1103936  (cytosol_1)
   Genes: HLX43_13185

4381. MNXR191099_c1
   MNXM3 + MNXM1103936 + MNXM39 → MNXM40333 + MNXM9 + MNXM1102376  (cytosol_1)
   Genes: HLX43_15315

4382. MNXR190625_c1
   MNXM1103365 + MNXM1102376 → MNXM1103936 + MNXM1104518  (cytosol_1)
   Genes: HLX43_08080 and HLX43_08085

4383. MNXR144964_c1
   MNXM1103936 + MNXM740461 → MNXM729302 + MNXM1102150 + MNXM731214  (cytosol_1)
   Genes: HLX43_02725

4384. MNXR188445_c1
   H2O + MNXM732866 + MNXM1102150 → MNXM1103936 + MNXM959  (cytosol_1)
   Genes: HLX43_00695

4385. MNXR157527_c1
   MNXM1103936 + MNXM1093006 → MNXM729302 + MNXM1102150 + MNXM1093007  (cytosol_1)
   Genes: HLX43_04015

4386. MNXR157528_c1
   MNXM8 + MNXM1093007 → MNXM1 + MNXM10 + MNXM1093008  (cytosol_1)

4387. MNXR157526_c1
   MNXM1 + MNXM29 + MNXM1093008 → MNXM13 + MNXM1093006  (cytosol_1)
   Genes: HLX43_04005

4388. MNXR157528_c1_r
   MNXM1 + MNXM10 + MNXM1093008 → MNXM8 + MNXM1093007  (cytosol_1)

4389. MNXR95708_c1
   MNXM8 + MNXM729800 → MNXM1 + MNXM10 + MNXM736417  (cytosol_1)
   Genes: HLX43_03195 or HLX43_05930 or HLX43_07295 or HLX43_11015 or HLX43_12780 or HLX43_15850

4390. MNXR152340_c1
   MNXM1 + MNXM10 + MNXM731472 → MNXM8 + MNXM1107410  (cytosol_1)
   Genes: HLX43_01825

4391. MNXR95728_c1
   MNXM8 + MNXM3230 → MNXM1 + MNXM10 + MNXM1017  (cytosol_1)

4392. MNXR95755_c1
   H2O + MNXM8 + MNXM1017 → 2 MNXM1 + MNXM10 + MNXM458  (cytosol_1)
   Genes: HLX43_06905

4393. MNXR134417_c1
   MNXM1 + MNXM10 + MNXM1137652 → H2O + MNXM8 + MNXM480  (cytosol_1)
   Genes: HLX43_03280

4394. MNXR95732_c1
   H2O + MNXM8 + MNXM736417 → 2 MNXM1 + MNXM10 + MNXM39  (cytosol_1)

4395. MNXR95015_c1
   2 MNXM1 + MNXM10 + MNXM733010 → H2O + MNXM8 + MNXM2687  (cytosol_1)
   Genes: HLX43_12845

4396. MNXR95015_c1_r
   H2O + MNXM8 + MNXM2687 → 2 MNXM1 + MNXM10 + MNXM733010  (cytosol_1)
   Genes: HLX43_00435 or HLX43_00890 or HLX43_03495 or HLX43_06905 or HLX43_07320

4397. MNXR100555_c1
   MNXM1 + MNXM10 + MNXM1105939 → MNXM8 + MNXM1104364  (cytosol_1)
   Genes: HLX43_12845

4398. MNXR100554_c1
   MNXM1104364 → MNXM1105939 + MNXM1108018  (cytosol_1)

4399. MNXR100555_c1_r
   MNXM10 + MNXM1105939 → 4 MNXM1 + MNXM8 + MNXM1104364  (cytosol_1)
   Genes: HLX43_05550 and HLX43_10350

4400. MNXR97357_c1_r
   MNXM1104364 → H2O + MNXM739676  (cytosol_1)
   Genes: HLX43_01855

4401. MNXR97357_c1
   H2O + MNXM739676 → MNXM1104364  (cytosol_1)
   Genes: HLX43_06980

4402. MNXR152451_c1_r
   MNXM1 + MNXM1104364 → H2O + MNXM1108440  (cytosol_1)
   Genes: HLX43_03475 or HLX43_12310

4403. MNXR152451_c1
   H2O + MNXM1108440 → MNXM1 + MNXM1104364  (cytosol_1)
   Genes: HLX43_03475 or HLX43_12310

4404. MNXR97408_c1
   MNXM1 + MNXM552 + MNXM811 → MNXM11 + MNXM13 + MNXM558  (cytosol_1)
   Genes: HLX43_07925

4405. MNXR136152_c1_r
   MNXM1 + MNXM11 + MNXM728294 + MNXM18744 → MNXM3 + MNXM727276 + MNXM8602  (cytosol_1)
   Genes: HLX43_03940

4406. MNXR95256_c1
   MNXM3 + MNXM730 → MNXM40333 + MNXM1384  (cytosol_1)
   Genes: HLX43_09930

4407. MNXR95530_c1
   MNXM1 + MNXM738702 + MNXM1384 → MNXM5 + MNXM9 + MNXM1062  (cytosol_1)
   Genes: HLX43_06320

4408. MNXR95388_c1_r
   MNXM741173 + MNXM1062 → MNXM20 + MNXM817  (cytosol_1)
   Genes: HLX43_15420

4409. MNXR95186_c1
   MNXM20 + MNXM192 → MNXM741173 + MNXM172  (cytosol_1)

4410. MNXR104540_c1
   H2O + MNXM8 + MNXM172 → 2 MNXM1 + MNXM10 + MNXM25  (cytosol_1)
   Genes: HLX43_00890 or HLX43_03495 or HLX43_12835

4411. MNXR145716_c1
   MNXM1 + MNXM10 + MNXM1102150 → MNXM8 + MNXM1104393  (cytosol_1)
   Genes: HLX43_02660 or HLX43_10230

4412. MNXR145582_c1
   MNXM123 + MNXM1104393 → MNXM1103936 + MNXM738804  (cytosol_1)
   Genes: HLX43_14020

4413. MNXR188117_c1
   MNXM1103936 + MNXM737787 → H2O + MNXM29 + MNXM1102150  (cytosol_1)
   Genes: HLX43_12575

4414. MNXR188456_c1
   MNXM5 + MNXM1102150 → MNXM738702 + MNXM511  (cytosol_1)
   Genes: none (spontaneous)

4415. MNXR188454_c1
   H2O + MNXM511 → MNXM1 + MNXM1102376  (cytosol_1)
   Genes: HLX43_13025

4416. MNXR165700_c1
   MNXM1102376 + MNXM1104522 → MNXM1 + MNXM1103936 + MNXM1094915  (cytosol_1)

4417. MNXR165854_c1
   H2O + MNXM3 + MNXM37 + MNXM1094915 → MNXM1 + MNXM40333 + MNXM741173 + MNXM9 + MNXM1094916  (cytosol_1)
   Genes: HLX43_00435 or HLX43_00890 or HLX43_03495 or HLX43_06905 or HLX43_07320

4418. MNXR108734_c1
   MNXM3 + MNXM1094916 → MNXM1 + MNXM40333 + MNXM9 + MNXM1105983  (cytosol_1)
   Genes: HLX43_01410

4419. MNXR136143_c1
   H2O + MNXM1105983 → MNXM9 + 0.5 MNXM735438 + MNXM1104899 + MNXM734590  (cytosol_1)
   Genes: HLX43_00620 or HLX43_09735

4420. MNXR188235_c1
   MNXM3 + MNXM1104899 → MNXM1 + MNXM40333 + MNXM1104391  (cytosol_1)
   Genes: HLX43_08720

4421. MNXR103045_c1
   MNXM3 + MNXM1104391 → MNXM40333 + MNXM1101289  (cytosol_1)
   Genes: HLX43_11550

4422. MNXR188922_c1
   MNXM1 + MNXM960 + MNXM1101289 → MNXM11 + MNXM662  (cytosol_1)
   Genes: HLX43_12235

4423. MNXR190476_c1_r
   MNXM11 + MNXM3196 → MNXM1104453 + MNXM1156  (cytosol_1)
   Genes: HLX43_12465

4424. MNXR188137_c1
   H2O + MNXM37 + MNXM1104453 → MNXM11 + MNXM741173 + MNXM1104549  (cytosol_1)
   Genes: HLX43_03345 or HLX43_11570 or HLX43_12950

4425. MNXR188698_c1
   MNXM3 + MNXM29 + MNXM1104549 → MNXM1 + MNXM40333 + MNXM9 + MNXM1104522  (cytosol_1)
   Genes: HLX43_00395

4426. MNXR166698_c1_r
   H2O + MNXM1104522 + MNXM511 → 2 MNXM1 + MNXM1103936 + MNXM1094915  (cytosol_1)
   Genes: HLX43_02425

4427. MNXR166698_c1
   2 MNXM1 + MNXM1103936 + MNXM1094915 → H2O + MNXM1104522 + MNXM511  (cytosol_1)
   Genes: HLX43_02425

4428. MNXR153595_c1
   H2O + MNXM511 → MNXM1 + MNXM1091982  (cytosol_1)

4429. MNXR153621_c1
   MNXM3 + MNXM1091982 → MNXM40333 + MNXM9 + MNXM511  (cytosol_1)
   Genes: HLX43_03365

4430. MNXR159751_c1
   MNXM40333 + MNXM1093420 → MNXM1 + MNXM738702 + MNXM728294 + MNXM9  (cytosol_1)
   Genes: HLX43_05900

4431. MNXR110946_c1
   MNXM1 + MNXM726805 → H2O + MNXM1091615  (cytosol_1)
   Genes: HLX43_10030 or HLX43_14050

4432. MNXR159798_c1
   H2O + MNXM1091615 → MNXM1 + MNXM727276 + MNXM552  (cytosol_1)
   Genes: HLX43_14065

4433. MNXR189560_c1
   MNXM1 + H2O + MNXM1103734 → MNXM729302 + MNXM1532  (cytosol_1)
   Genes: HLX43_14060

4434. MNXR100024_c1
   MNXM3 + MNXM741173 + MNXM729302 → MNXM1 + MNXM40333 + MNXM9 + MNXM37  (cytosol_1)
   Genes: HLX43_00265 or HLX43_03370 or HLX43_03375 or HLX43_05870 or HLX43_12765 or (HLX43_02130 and HLX43_03370) or (HLX43_12765 and HLX43_13490 and HLX43_13495) or (HLX43_03325 and HLX43_03330 and HLX43_03335 and HLX43_03340) or (HLX43_07730 and HLX43_07735 and HLX43_07740 and HLX43_10625)

4435. MNXR97779_c1
   MNXM1 + MNXM738702 + MNXM959 → MNXM5 + MNXM593  (cytosol_1)
   Genes: HLX43_12960

4436. MNXR102345_c1
   MNXM3 + MNXM144 + MNXM593 → MNXM1 + MNXM11 + MNXM728294 + MNXM734864  (cytosol_1)

4437. MNXR146535_c1_r
   MNXM11 + MNXM5574 → MNXM1104453 + MNXM740930  (cytosol_1)
   Genes: HLX43_04230

4438. MNXR145113_c1
   MNXM1104453 + MNXM733114 → MNXM11 + MNXM1101285  (cytosol_1)
   Genes: HLX43_07275

4439. MNXR188121_c1
   MNXM286 + MNXM1101285 → MNXM1103285 + MNXM735047  (cytosol_1)
   Genes: HLX43_02085

4440. MNXR146323_c1
   MNXM1103285 + MNXM741334 → H2O + MNXM436 + MNXM729079  (cytosol_1)
   Genes: HLX43_00915

4441. MNXR95613_c1
   MNXM1 + MNXM73 + MNXM436 → MNXM23 + MNXM344  (cytosol_1)
   Genes: HLX43_08990 and HLX43_08995

4442. MNXR125801_c1
   MNXM23 + MNXM361 → MNXM1 + 2 H2O + MNXM807  (cytosol_1)
   Genes: HLX43_00505 or HLX43_08225

4443. MNXR153413_c1
   MNXM1 + MNXM738702 + MNXM622 → MNXM5 + MNXM730435  (cytosol_1)
   Genes: HLX43_06570

4444. MNXR173045_c1
   MNXM5 + MNXM734 → MNXM1 + MNXM738702 + MNXM1103847  (cytosol_1)
   Genes: HLX43_14310

4445. MNXR190694_c1
   MNXM1103847 + MNXM256 → MNXM23 + MNXM1705  (cytosol_1)
   Genes: HLX43_04230

4446. MNXR151559_c1
   MNXM159 + MNXM1705 → MNXM726902 + MNXM256  (cytosol_1)
   Genes: HLX43_00435 or HLX43_00620 or HLX43_00890 or HLX43_02155 or HLX43_02385 or HLX43_02740 or HLX43_03360 or HLX43_03415 or HLX43_03475 or HLX43_03495 or HLX43_04605 or HLX43_04840 or HLX43_04845 or HLX43_04850 or HLX43_04915 or HLX43_04920 or HLX43_06905 or HLX43_06960 or HLX43_06985 or HLX43_07320 or HLX43_07670 or HLX43_08395 or HLX43_08920 or HLX43_09735 or HLX43_11020 or HLX43_11280 or HLX43_11560 or HLX43_11825 or HLX43_12155 or HLX43_12310 or HLX43_12655 or HLX43_12780 or HLX43_12895 or HLX43_13200 or HLX43_15110 and HLX43_04165 or HLX43_05985 and HLX43_08785 or HLX43_15960 and HLX43_08810 and HLX43_12455 and HLX43_13045 and HLX43_15745 or HLX43_03280

4447. MNXR102428_c1
   MNXM1 + MNXM23 + MNXM256 → MNXM13 + MNXM1705  (cytosol_1)
   Genes: HLX43_00395

4448. MNXR145928_c1
   MNXM1024 + MNXM1705 → MNXM256 + MNXM730605  (cytosol_1)
   Genes: HLX43_08785

4449. MNXR104756_c1
   H2O + MNXM256 → 2 MNXM1 + MNXM9 + MNXM662  (cytosol_1)

4450. MNXR191053_c1
   3 MNXM1 + 2 MNXM738702 + MNXM402 + MNXM1106093 → H2O + 2 MNXM5 + MNXM314 + MNXM13 + MNXM727276  (cytosol_1)
   Genes: HLX43_01845

4451. MNXR191004_c1
   MNXM3 + MNXM314 + MNXM727276 → MNXM11 + MNXM728294 + MNXM1104283  (cytosol_1)
   Genes: HLX43_03580 or HLX43_08455 or HLX43_11040

4452. MNXR190984_c1
   H2O + MNXM1104283 → MNXM1 + MNXM314 + MNXM727276  (cytosol_1)
   Genes: HLX43_00640

4453. MNXR191057_c1
   3 MNXM1 + 2 MNXM738702 + MNXM314 + MNXM1106093 → H2O + 2 MNXM5 + MNXM108 + MNXM13 + MNXM727276  (cytosol_1)
   Genes: HLX43_01845

4454. MNXR191008_c1
   MNXM3 + MNXM108 + MNXM727276 → MNXM11 + MNXM728294 + MNXM1106160  (cytosol_1)
   Genes: HLX43_03580 or HLX43_08455 or HLX43_11040

4455. MNXR192392_c1
   MNXM1106160 + MNXM1105936 → MNXM1105762 + MNXM1104633  (cytosol_1)
   Genes: HLX43_15425

4456. MNXR152845_c1
   MNXM1 + MNXM738702 + MNXM1104633 → MNXM5 + MNXM1106160  (cytosol_1)
   Genes: HLX43_00620 or HLX43_04845 or HLX43_04850 or HLX43_09735

4457. MNXR190986_c1
   H2O + MNXM1106160 → MNXM1 + MNXM108 + MNXM727276  (cytosol_1)
   Genes: HLX43_00640

4458. MNXR153509_c1
   7 H2O + 7 MNXM8 + MNXM3 + MNXM108 + 8 MNXM727276 + 7 MNXM1105936 → 7 MNXM1 + MNXM11 + 7 MNXM10 + MNXM728294 + 8 MNXM1104266 + 7 MNXM1105762  (cytosol_1)
   Genes: HLX43_07675

4459. MNXR148726_c1
   MNXM1 + MNXM10 + MNXM728706 → MNXM8 + MNXM728734  (cytosol_1)
   Genes: HLX43_03580 or HLX43_05125 or HLX43_07665 or HLX43_09250 or HLX43_10595 or HLX43_15105 or HLX43_09645

4460. MNXR149053_c1
   MNXM1 + MNXM728734 + MNXM731940 → MNXM13 + MNXM728607 + MNXM740696  (cytosol_1)
   Genes: HLX43_03580 or HLX43_05125 or HLX43_07665 or HLX43_09250 or HLX43_10595 or HLX43_15105 or HLX43_04695 or HLX43_04700

4461. MNXR152676_c1_r
   MNXM1 + MNXM738702 + MNXM728607 → MNXM5 + MNXM733050  (cytosol_1)
   Genes: HLX43_03580 or HLX43_05125 or HLX43_07665 or HLX43_09250 or HLX43_10595 or HLX43_15105 or HLX43_08115

4462. MNXR101242_c1
   MNXM5 + MNXM737787 → MNXM1 + MNXM738702 + MNXM2124  (cytosol_1)
   Genes: HLX43_11975

4463. MNXR191061_c1
   3 MNXM1 + 2 MNXM738702 + MNXM108 + MNXM1106093 → H2O + 2 MNXM5 + MNXM236 + MNXM13 + MNXM727276  (cytosol_1)
   Genes: HLX43_01845

4464. MNXR153511_c1
   8 H2O + 8 MNXM8 + MNXM3 + MNXM236 + 9 MNXM727276 + 8 MNXM1105936 → 8 MNXM1 + MNXM11 + 8 MNXM10 + MNXM728294 + 9 MNXM1104266 + 8 MNXM1105762  (cytosol_1)
   Genes: HLX43_01845

4465. MNXR149084_c1
   MNXM1 + MNXM10 + MNXM728724 → MNXM8 + MNXM728548  (cytosol_1)
   Genes: HLX43_03580 or HLX43_05125 or HLX43_07665 or HLX43_09250 or HLX43_10595 or HLX43_15105 or HLX43_09645

4466. MNXR149091_c1
   MNXM1 + MNXM728548 + MNXM731940 → MNXM13 + MNXM728603 + MNXM740696  (cytosol_1)
   Genes: HLX43_03580 or HLX43_05125 or HLX43_07665 or HLX43_09250 or HLX43_10595 or HLX43_15105 or HLX43_04695 or HLX43_04700

4467. MNXR152666_c1_r
   MNXM1 + MNXM738702 + MNXM728603 → MNXM5 + MNXM733097  (cytosol_1)
   Genes: HLX43_03580 or HLX43_05125 or HLX43_07665 or HLX43_09250 or HLX43_10595 or HLX43_15105 or HLX43_08115

4468. MNXR101443_c1
   MNXM5 + MNXM1107192 → MNXM738702 + MNXM13 + MNXM23  (cytosol_1)
   Genes: HLX43_02480

4469. MNXR102391_c1
   MNXM3 + MNXM23 + MNXM60 → MNXM1 + MNXM40333 + MNXM9 + MNXM46  (cytosol_1)
   Genes: HLX43_03195

4470. MNXR99417_c1
   2 MNXM1 + MNXM738702 + MNXM726234 + MNXM731937 → H2O + MNXM5 + MNXM740692 + MNXM13 + MNXM162426  (cytosol_1)
   Genes: HLX43_05965 or HLX43_07905

4471. MNXR99093_c1
   H2O + MNXM162426 → MNXM1 + MNXM740692 + MNXM1107981  (cytosol_1)
   Genes: HLX43_01845

4472. MNXR99561_c1
   4 MNXM1 + MNXM735438 + 4 MNXM726711 → 2 H2O + 4 MNXM726712  (cytosol_1)
   Genes: HLX43_08610

4473. MNXR99585_c1
   2 MNXM1 + MNXM732620 + 2 MNXM732007 → 2 H2O + 2 MNXM726712 + 2 MNXM147396  (cytosol_1)
   Genes: HLX43_08870

4474. MNXR99587_c1
   MNXM726711 + MNXM147396 → MNXM732007  (cytosol_1)

4475. MNXR153576_c1
   MNXM1 + MNXM738702 + MNXM727218 → MNXM5 + MNXM727502  (cytosol_1)
   Genes: HLX43_06395

4476. MNXR145845_c1
   2 H2O + MNXM5 + MNXM733467 → 2 MNXM1 + MNXM738702 + MNXM735198  (cytosol_1)
   Genes: HLX43_11280 and HLX43_12840

4477. MNXR192654_c1
   MNXM1 + MNXM738702 + MNXM1105927 → MNXM5 + MNXM1107623  (cytosol_1)
   Genes: HLX43_14870

4478. MNXR192420_c1
   MNXM735438 + MNXM1107623 + MNXM1630 → MNXM1 + H2O + MNXM1105927 + MNXM734590 + MNXM726339  (cytosol_1)
   Genes: HLX43_13885

4479. MNXR99608_c1
   MNXM1 + MNXM738702 + MNXM1105927 → MNXM5 + MNXM162674  (cytosol_1)

4480. MNXR99486_c1
   MNXM735438 + MNXM7343 + MNXM162674 → MNXM1 + H2O + MNXM75 + MNXM1105927 + MNXM726339  (cytosol_1)
   Genes: HLX43_13885

4481. MNXR97400_c1
   MNXM1 + MNXM738702 + MNXM617 → MNXM5 + MNXM281  (cytosol_1)
   Genes: HLX43_13460

4482. MNXR97399_c1
   MNXM8 + MNXM281 → MNXM1 + MNXM10 + MNXM617  (cytosol_1)
   Genes: HLX43_08225

4483. MNXR148945_c1
   MNXM1 + MNXM10 + MNXM728708 → MNXM8 + MNXM726235  (cytosol_1)
   Genes: HLX43_03580 or HLX43_05125 or HLX43_07665 or HLX43_09250 or HLX43_10595 or HLX43_15105 or HLX43_09645

4484. MNXR148953_c1
   MNXM1 + MNXM726235 + MNXM731940 → MNXM13 + MNXM728615 + MNXM740696  (cytosol_1)
   Genes: HLX43_03580 or HLX43_05125 or HLX43_07665 or HLX43_09250 or HLX43_10595 or HLX43_15105 or HLX43_04695 or HLX43_04700

4485. MNXR152663_c1_r
   MNXM1 + MNXM738702 + MNXM728615 → MNXM5 + MNXM728567  (cytosol_1)
   Genes: HLX43_03580 or HLX43_04700 or HLX43_05125 or HLX43_07665 or HLX43_09250 or HLX43_10595 or HLX43_15105

4486. MNXR104541_c1
   H2O + MNXM5 + MNXM172 → 2 MNXM1 + MNXM738702 + MNXM25  (cytosol_1)
   Genes: HLX43_00890

4487. MNXR99896_c1
   MNXM1 + MNXM738702 + MNXM1280 → MNXM5 + MNXM9 + MNXM1093051  (cytosol_1)
   Genes: HLX43_08340

4488. MNXR153703_c1
   MNXM1093051 → MNXM1 + H2O + MNXM1105060  (cytosol_1)
   Genes: HLX43_01895

4489. MNXR102302_c1
   2 MNXM1 + MNXM738702 + MNXM1105060 → MNXM5 + MNXM114  (cytosol_1)
   Genes: HLX43_09565

4490. MNXR104650_c1
   3 H2O + 3 MNXM5 + MNXM124865 → 5 MNXM1 + 3 MNXM738702 + MNXM726339  (cytosol_1)
   Genes: HLX43_08300 or HLX43_08305 or HLX43_08310 or HLX43_08540 or (HLX43_08300 and HLX43_08305) or (HLX43_08300 and HLX43_08310) or (HLX43_08305 and HLX43_08310) or (HLX43_08300 and HLX43_08305 and HLX43_08310)

4491. MNXR144933_c1
   MNXM1 + MNXM1101474 + MNXM1106067 → MNXM11 + MNXM1104754  (cytosol_1)
   Genes: HLX43_09770 or HLX43_13415 or (HLX43_13410 and HLX43_13420) or (HLX43_13415 and HLX43_13420) or (HLX43_07785 and HLX43_09775 and HLX43_13420)

4492. MNXR147757_c1
   MNXM1104754 + MNXM738571 → MNXM1102128 + MNXM741363  (cytosol_1)
   Genes: HLX43_05490

4493. MNXR188728_c1
   MNXM1 + MNXM73 + MNXM1102128 → MNXM23 + MNXM1101474  (cytosol_1)
   Genes: HLX43_00370 or HLX43_01005 or HLX43_09685 or HLX43_12655

4494. MNXR152165_c1
   MNXM1 + MNXM1106065 + MNXM1101474 → MNXM11 + MNXM1104702  (cytosol_1)
   Genes: HLX43_00530 or HLX43_13795 or (HLX43_00525 and HLX43_00530)

4495. MNXR152254_c1
   MNXM1104702 → MNXM1104754  (cytosol_1)

4496. MNXR152254_c1_r
   MNXM1104754 → MNXM1104702  (cytosol_1)
   Genes: HLX43_12085 or HLX43_14335

4497. MNXR152122_c1
   H2O + 2 MNXM8 + MNXM1104702 → 3 MNXM1 + 2 MNXM10 + MNXM1104890  (cytosol_1)

4498. MNXR149066_c1
   MNXM1 + MNXM10 + MNXM728591 → MNXM8 + MNXM728540  (cytosol_1)
   Genes: HLX43_03580 or HLX43_05125 or HLX43_07665 or HLX43_09250 or HLX43_10595 or HLX43_15105 or HLX43_09645

4499. MNXR149073_c1
   MNXM1 + MNXM728540 + MNXM731940 → MNXM13 + MNXM728595 + MNXM740696  (cytosol_1)
   Genes: HLX43_03580 or HLX43_05125 or HLX43_07665 or HLX43_09250 or HLX43_10595 or HLX43_15105 or HLX43_04695 or HLX43_04700

4500. MNXR152656_c1
   MNXM1 + MNXM738702 + MNXM728595 → MNXM5 + MNXM728731  (cytosol_1)
   Genes: HLX43_03580 or HLX43_05125 or HLX43_07665 or HLX43_09250 or HLX43_10595 or HLX43_15105 or HLX43_08115

4501. MNXR101798_c1
   H2O + MNXM5 → MNXM8 + MNXM9  (cytosol_1)
   Genes: HLX43_10255 or HLX43_14290

4502. MNXR152946_c1
   H2O + MNXM8 + MNXM473 → 2 MNXM1 + MNXM10 + MNXM737265  (cytosol_1)
   Genes: HLX43_05895 or HLX43_06905 or HLX43_07320

4503. MNXR149056_c1
   MNXM1 + MNXM10 + MNXM728716 → MNXM8 + MNXM728621  (cytosol_1)
   Genes: HLX43_03580 or HLX43_05125 or HLX43_07665 or HLX43_09250 or HLX43_10595 or HLX43_15105 or HLX43_09645

4504. MNXR149063_c1
   MNXM1 + MNXM728621 + MNXM731940 → MNXM13 + MNXM728611 + MNXM740696  (cytosol_1)
   Genes: HLX43_03580 or HLX43_05125 or HLX43_07665 or HLX43_09250 or HLX43_10595 or HLX43_15105 or HLX43_01325 or HLX43_09645

4505. MNXR152680_c1_r
   MNXM1 + MNXM738702 + MNXM728611 → MNXM5 + MNXM725897  (cytosol_1)
   Genes: HLX43_03580 or HLX43_05125 or HLX43_07665 or HLX43_09250 or HLX43_10595 or HLX43_15105 or HLX43_08115

4506. MNXR106403_c1
   MNXM5 + MNXM39 → MNXM738702 + MNXM13  (cytosol_1)
   Genes: HLX43_13475

4507. MNXR144949_c1
   MNXM1 + MNXM738702 + MNXM1108073 → MNXM5 + MNXM9 + MNXM739945  (cytosol_1)
   Genes: HLX43_07195

4508. MNXR100086_c1
   H2O + MNXM5 + MNXM741173 → MNXM1 + MNXM738702 + MNXM20 + MNXM729302  (cytosol_1)
   Genes: HLX43_06335

4509. MNXR144960_c1
   MNXM1 + MNXM29 + MNXM741247 → MNXM13 + MNXM740461  (cytosol_1)
   Genes: HLX43_02725 and HLX43_04010 and HLX43_04015

4510. MNXR144590_c1
   MNXM1103936 + MNXM740461 → MNXM729302 + MNXM1102150 + MNXM731218  (cytosol_1)
   Genes: HLX43_00795

4511. MNXR188916_c1
   MNXM234 + MNXM1102150 → MNXM281 + MNXM257  (cytosol_1)
   Genes: HLX43_05670

4512. MNXR97804_c1
   MNXM3 + MNXM257 → MNXM40333 + MNXM152  (cytosol_1)
   Genes: HLX43_05065

4513. MNXR101937_c1
   MNXM3 + MNXM152 → MNXM40333 + MNXM394  (cytosol_1)
   Genes: HLX43_12145

4514. MNXR101887_c1
   MNXM8 + MNXM394 → MNXM1 + MNXM5 + MNXM152  (cytosol_1)
   Genes: none (spontaneous)

4515. MNXR97807_c1
   H2O + MNXM152 → 2 MNXM1 + MNXM9 + MNXM257  (cytosol_1)
   Genes: HLX43_10535

4516. MNXR157547_c1
   6 MNXM1 + MNXM3 + MNXM1103553 → MNXM728294 + MNXM1094024  (cytosol_1)

4517. MNXR162297_c1
   H2O + MNXM1094024 → 7 MNXM1 + MNXM11 + MNXM1103553  (cytosol_1)
   Genes: HLX43_11930 and HLX43_11935 and HLX43_11945 and HLX43_14625

4518. MNXR189646_c1
   H2O + MNXM1103553 → MNXM1 + MNXM397 + MNXM39  (cytosol_1)
   Genes: HLX43_09115

4519. MNXR145050_c1
   MNXM1 + MNXM3 + MNXM1106065 → MNXM11 + MNXM1105977  (cytosol_1)
   Genes: HLX43_12895

4520. MNXR152881_c1
   H2O + MNXM1105977 → 2 MNXM1 + MNXM728294 + MNXM1106065  (cytosol_1)
   Genes: HLX43_03020 or HLX43_08695 or HLX43_15455

4521. MNXR192432_c1
   H2O + MNXM1106065 → MNXM9 + MNXM1137670  (cytosol_1)
   Genes: HLX43_05750 or HLX43_06160

4522. MNXR191953_c1
   MNXM3 + MNXM1137670 → MNXM1 + MNXM40333 + MNXM1105858  (cytosol_1)
   Genes: HLX43_14265

4523. MNXR191975_c1
   MNXM1105858 → MNXM1107898  (cytosol_1)
   Genes: HLX43_07345

4524. MNXR145952_c1
   MNXM3 + MNXM1107898 → MNXM1 + MNXM40333 + MNXM1106095  (cytosol_1)
   Genes: HLX43_03105

4525. MNXR147046_c1
   H2O + MNXM1106095 → MNXM9 + MNXM1107898  (cytosol_1)
   Genes: HLX43_15560

4526. MNXR106669_c1
   MNXM9 + MNXM1107898 → H2O + MNXM280 + MNXM258  (cytosol_1)
   Genes: HLX43_03390

4527. MNXR97218_c1
   H2O + MNXM73 + MNXM258 → MNXM9 + MNXM1219  (cytosol_1)

4528. MNXR153354_c1
   MNXM1219 → MNXM9 + MNXM736874  (cytosol_1)
   Genes: HLX43_04720 or HLX43_14640

4529. MNXR153359_c1
   MNXM736874 → H2O + MNXM611  (cytosol_1)
   Genes: HLX43_09190

4530. MNXR104378_c1
   MNXM1 + MNXM738702 + MNXM611 → MNXM5 + MNXM602  (cytosol_1)
   Genes: HLX43_03985

4531. MNXR106443_c1
   H2O + MNXM5 + MNXM770 → 2 MNXM1 + MNXM738702 + MNXM20  (cytosol_1)
   Genes: HLX43_03080

4532. MNXR100291_c1
   MNXM1 + MNXM738702 + MNXM20 + MNXM37 → MNXM5 + 2 MNXM741173  (cytosol_1)

4533. MNXR191121_c1
   MNXM5 + MNXM89661 → MNXM738702 + MNXM20 + MNXM13  (cytosol_1)
   Genes: HLX43_03080

4534. MNXR95388_c1
   MNXM20 + MNXM817 → MNXM741173 + MNXM1062  (cytosol_1)
   Genes: HLX43_15420

4535. MNXR140043_c1
   MNXM3 + MNXM741173 + MNXM722728 → MNXM1 + MNXM40333 + MNXM9 + MNXM281  (cytosol_1)

4536. MNXR145076_c1
   MNXM1 + MNXM738702 + MNXM731032 → MNXM5 + MNXM1453 + MNXM90886  (cytosol_1)
   Genes: HLX43_02260

4537. MNXR99850_c1
   MNXM1453 → MNXM405  (cytosol_1)
   Genes: HLX43_13935

4538. MNXR103095_c1
   2 MNXM405 → MNXM1 + 2 H2O + MNXM554  (cytosol_1)
   Genes: HLX43_00505 or HLX43_13915

4539. MNXR188145_c1
   2 MNXM1 + MNXM738702 + MNXM1101285 → MNXM5 + MNXM729302 + MNXM1101868  (cytosol_1)
   Genes: HLX43_06340

4540. MNXR188247_c1
   H2O + MNXM1101868 → MNXM1104518  (cytosol_1)
   Genes: HLX43_12465 or HLX43_16005

4541. MNXR190625_c1_r
   MNXM1103936 + MNXM1104518 → MNXM1103365 + MNXM1102376  (cytosol_1)

4542. MNXR139056_c1
   MNXM3 + MNXM741173 + MNXM1102376 → MNXM1 + MNXM40333 + MNXM9 + MNXM33047  (cytosol_1)

4543. MNXR100098_c1
   MNXM1 + MNXM738702 + MNXM729383 → MNXM5 + 2 MNXM490899  (cytosol_1)
   Genes: HLX43_14815

4544. MNXR100446_c1
   MNXM732620 + 2 MNXM490899 → 2 H2O + MNXM729383  (cytosol_1)
   Genes: HLX43_00795

4545. MNXR100097_c1_r
   MNXM1 + MNXM10 + MNXM729383 → MNXM8 + 2 MNXM490899  (cytosol_1)
   Genes: HLX43_04765 or HLX43_06740

4546. MNXR100136_c1
   H2O + MNXM490899 → MNXM741173 + MNXM683  (cytosol_1)

4547. MNXR95828_c1
   H2O + MNXM683 → MNXM738068 + MNXM29  (cytosol_1)
   Genes: HLX43_14615 or HLX43_16170

4548. MNXR188141_c1
   MNXM8 + MNXM1103936 + MNXM29 → MNXM10 + MNXM13 + MNXM729302 + MNXM1102150  (cytosol_1)
   Genes: HLX43_02105 or HLX43_08625

4549. MNXR149075_c1
   MNXM1 + MNXM10 + MNXM733433 → MNXM8 + MNXM728618  (cytosol_1)
   Genes: HLX43_03580 or HLX43_05125 or HLX43_07665 or HLX43_09250 or HLX43_10595 or HLX43_15105 or HLX43_09645

4550. MNXR149081_c1
   MNXM1 + MNXM728618 + MNXM731940 → MNXM13 + MNXM728599 + MNXM740696  (cytosol_1)
   Genes: HLX43_03580 or HLX43_04700 or HLX43_05125 or HLX43_07665 or HLX43_09250 or HLX43_10595 or HLX43_15105

4551. MNXR152659_c1_r
   MNXM1 + MNXM738702 + MNXM728599 → MNXM5 + MNXM733306  (cytosol_1)
   Genes: HLX43_03580 or HLX43_05125 or HLX43_07665 or HLX43_09250 or HLX43_10595 or HLX43_15105 or HLX43_08115

4552. MNXR106650_c1
   MNXM5 + MNXM244 + MNXM727276 → MNXM738702 + MNXM13 + MNXM1104266  (cytosol_1)
   Genes: HLX43_00435 or HLX43_00890 or HLX43_03495 or HLX43_07320

4553. MNXR188301_c1
   23 MNXM1 + 16 MNXM738702 + MNXM1104266 + 8 MNXM1106093 → 7 H2O + 16 MNXM5 + MNXM236 + 8 MNXM13 + 9 MNXM727276  (cytosol_1)
   Genes: (HLX43_01325 and HLX43_04695 and HLX43_05360 and HLX43_08115 and HLX43_08120) or (HLX43_04695 and HLX43_04700 and HLX43_08115 and HLX43_08120 and HLX43_09645)

4554. MNXR190231_c1
   MNXM3 + MNXM236 + MNXM727276 → MNXM1 + MNXM11 + MNXM728294 + MNXM1104352  (cytosol_1)
   Genes: HLX43_03580 or HLX43_05125 or HLX43_07665 or HLX43_07920 or HLX43_09250 or HLX43_10595 or HLX43_15105

4555. MNXR152825_c1
   MNXM1105936 + MNXM1104352 → MNXM1105762 + MNXM1104783  (cytosol_1)
   Genes: HLX43_02735 or HLX43_05135 or HLX43_06710 or HLX43_06705

4556. MNXR152825_c1_r
   MNXM1105762 + MNXM1104783 → MNXM1105936 + MNXM1104352  (cytosol_1)
   Genes: HLX43_12295

4557. MNXR190988_c1
   H2O + MNXM1104352 → MNXM1 + MNXM236 + MNXM727276  (cytosol_1)
   Genes: HLX43_03580 or HLX43_08455 or HLX43_11040

4558. MNXR188177_c1
   MNXM1 + H2O + MNXM1103553 → MNXM729302 + MNXM1102152  (cytosol_1)
   Genes: HLX43_02975 or HLX43_03450 or HLX43_05445 or HLX43_09255

4559. MNXR188541_c1
   H2O + MNXM1102152 → MNXM1 + MNXM11 + MNXM1104385  (cytosol_1)
   Genes: HLX43_00215 or HLX43_12740

4560. MNXR188149_c1
   H2O + MNXM3 + MNXM37 + MNXM1104385 → 2 MNXM1 + MNXM11 + MNXM728294 + MNXM741173 + MNXM1101285  (cytosol_1)
   Genes: HLX43_01840 or HLX43_11765

4561. MNXR188143_c1
   H2O + MNXM1101285 → MNXM9 + MNXM1103400  (cytosol_1)
   Genes: HLX43_08665

4562. MNXR146175_c1
   MNXM9 + MNXM1103400 → MNXM733114 + MNXM1103205  (cytosol_1)
   Genes: HLX43_11855

4563. MNXR188732_c1
   MNXM761 + MNXM1103205 → MNXM9 + MNXM1104207  (cytosol_1)
   Genes: HLX43_10375

4564. MNXR190860_c1
   MNXM3 + MNXM1104207 → MNXM1 + MNXM40333 + MNXM1103302  (cytosol_1)
   Genes: HLX43_10535

4565. MNXR190870_c1
   MNXM3 + MNXM1103302 → MNXM40333 + MNXM1102191  (cytosol_1)
   Genes: HLX43_10235 or HLX43_14335

4566. MNXR146326_c1
   MNXM741334 + MNXM1102191 → H2O + MNXM729076 + MNXM411  (cytosol_1)
   Genes: HLX43_02770 or HLX43_04030 or HLX43_05605 or (HLX43_12730 and HLX43_12740)

4567. MNXR101939_c1
   MNXM3 + MNXM411 → MNXM40333 + MNXM360  (cytosol_1)
   Genes: HLX43_12145

4568. MNXR101886_c1
   MNXM8 + MNXM360 → MNXM1 + MNXM5 + MNXM411  (cytosol_1)
   Genes: HLX43_09630

4569. MNXR145290_c1
   MNXM1 + MNXM1455 → H2O + MNXM13 + MNXM730763  (cytosol_1)
   Genes: HLX43_06525

4570. MNXR146413_c1
   MNXM737787 + MNXM730763 → H2O + MNXM739945 + MNXM741553  (cytosol_1)
   Genes: HLX43_01405 or (HLX43_01395 and HLX43_01405)

4571. MNXR153517_c1_r
   MNXM77 + MNXM739945 → MNXM1106095  (cytosol_1)
   Genes: HLX43_05965 or HLX43_07905

4572. MNXR153519_c1
   MNXM1106095 → MNXM77 + MNXM739946  (cytosol_1)
   Genes: HLX43_07905

4573. MNXR146574_c1
   MNXM739946 → MNXM77  (cytosol_1)
   Genes: HLX43_15870

4574. MNXR95764_c1
   H2O + MNXM77 → MNXM9 + MNXM460  (cytosol_1)
   Genes: HLX43_11010

4575. MNXR97361_c1
   MNXM3 + MNXM460 → MNXM1 + MNXM40333 + MNXM77  (cytosol_1)
   Genes: HLX43_04315 or (HLX43_04315 and HLX43_07785 and HLX43_11840) or (HLX43_04315 and HLX43_04320 and HLX43_04325 and HLX43_09770)

4576. MNXR145320_c1
   MNXM1 + MNXM738702 + MNXM726902 → MNXM5 + MNXM1202  (cytosol_1)
   Genes: (HLX43_01325 and HLX43_04695 and HLX43_05360 and HLX43_08115 and HLX43_08120) or (HLX43_04695 and HLX43_04700 and HLX43_08115 and HLX43_08120 and HLX43_09645)

4577. MNXR190908_c1
   MNXM1202 → H2O + MNXM1103447  (cytosol_1)
   Genes: HLX43_06980

4578. MNXR188589_c1
   MNXM8 + MNXM727276 + MNXM1103447 → MNXM10 + MNXM13 + MNXM1105985  (cytosol_1)
   Genes: none (spontaneous)

4579. MNXR149092_c1
   MNXM1 + MNXM10 + MNXM728711 → MNXM8 + MNXM728536  (cytosol_1)
   Genes: HLX43_05360

4580. MNXR134955_c1
   MNXM728536 + MNXM731940 → MNXM13 + MNXM740696 + MNXM10116  (cytosol_1)
   Genes: HLX43_09460

4581. MNXR134956_c1
   MNXM1 + MNXM738702 + MNXM10116 → MNXM5 + MNXM10035  (cytosol_1)
   Genes: HLX43_05550 and HLX43_10350

4582. MNXR134957_c1
   MNXM10035 → H2O + MNXM9168  (cytosol_1)
   Genes: HLX43_05550 and HLX43_10350

4583. MNXR134958_c1
   MNXM1 + MNXM738702 + MNXM9168 → MNXM5 + MNXM7607  (cytosol_1)
   Genes: HLX43_05895 and HLX43_00435

4584. MNXR106651_c1
   2 H2O + MNXM5 + MNXM1105060 → MNXM1 + MNXM738702 + MNXM741173  (cytosol_1)
   Genes: HLX43_03080 or HLX43_06115 or HLX43_14300

4585. MNXR100915_c1
   22 MNXM1 + 15 MNXM738702 + MNXM1104266 + 8 MNXM1106093 → 7 H2O + 15 MNXM5 + MNXM1107708 + 8 MNXM13 + 9 MNXM727276  (cytosol_1)
   Genes: (HLX43_01325 and HLX43_04695 and HLX43_05360 and HLX43_08115 and HLX43_08120) or (HLX43_04695 and HLX43_04700 and HLX43_08115 and HLX43_08120 and HLX43_09645)

4586. MNXR151340_c1
   MNXM3 + MNXM1107708 + MNXM727276 → MNXM11 + MNXM728294 + MNXM1105956  (cytosol_1)
   Genes: HLX43_03580 or HLX43_08455 or HLX43_11040

4587. MNXR135910_c1
   MNXM1105956 → MNXM1104783  (cytosol_1)
   Genes: HLX43_07875

4588. MNXR135910_c1_r
   MNXM1104783 → MNXM1105956  (cytosol_1)
   Genes: HLX43_04100

4589. MNXR180668_c1
   H2O + 2 MNXM1105956 → MNXM1 + MNXM1107708 + MNXM727276  (cytosol_1)

4590. MNXR99246_c1
   8 H2O + 8 MNXM8 + MNXM3 + MNXM1107708 + 9 MNXM727276 + 7 MNXM1105936 → 8 MNXM1 + MNXM11 + 8 MNXM10 + MNXM728294 + 9 MNXM1104266 + 7 MNXM1105762  (cytosol_1)
   Genes: HLX43_07675

4591. MNXR135020_c1
   MNXM1 + MNXM10 + MNXM12236 → MNXM8 + MNXM89812  (cytosol_1)
   Genes: HLX43_01895 and HLX43_02415 or HLX43_04775 or HLX43_06750 or HLX43_13235 and HLX43_13240

4592. MNXR95749_c1
   H2O + MNXM8 + MNXM75 → 2 MNXM1 + MNXM10 + MNXM26  (cytosol_1)
   Genes: HLX43_01800 or HLX43_05085

4593. MNXR147290_c1
   MNXM1 + MNXM10 + MNXM162559 → MNXM8 + MNXM729096  (cytosol_1)
   Genes: HLX43_01325 or HLX43_09645

4594. MNXR95751_c1
   MNXM821 + H2O + MNXM8 → 2 MNXM1 + MNXM10 + MNXM1094052  (cytosol_1)
   Genes: HLX43_06905

4595. MNXR189111_c1
   MNXM3 + MNXM1094052 → MNXM11 + MNXM1103578  (cytosol_1)
   Genes: HLX43_14030

4596. MNXR189036_c1
   MNXM727276 + MNXM1103578 → MNXM1 + MNXM728294 + MNXM1106156  (cytosol_1)
   Genes: HLX43_05160

4597. MNXR191988_c1
   H2O + MNXM1106156 + MNXM46 → MNXM1 + MNXM727276 + MNXM1108543  (cytosol_1)
   Genes: HLX43_08225

4598. MNXR145550_c1
   MNXM1108543 → MNXM23 + MNXM25  (cytosol_1)
   Genes: HLX43_08785 or HLX43_15960

4599. MNXR188625_c1
   MNXM8 + MNXM23 + MNXM727276 → MNXM10 + MNXM13 + MNXM1104266  (cytosol_1)
   Genes: HLX43_04770